One subsystem of m9-EX_sbt__D_e10.0-EX_arg__L_e10.0Context_Model (extrevaro/e-merlin), a genome-scale metabolic model of Escherichia coli str. K-12 substr. MG1655: 23 reactions and 73 genes.
The model file names no subsystems; reactions are grouped by the subsystem or pathway that their identifiers have in BiGG, VMH, KEGG or MetaCyc, so a group may be only a fragment of its pathway.

reaction | equation | compartment | EC | gene rule | PMID
ATP synthase (four protons for one ATP) (periplasm) | ADP C10H12N5O10P2 [cytosol] + 4 H+ [periplasm] + Phosphate [cytosol] ⇌ ATP C10H12N5O13P3 [cytosol] + H2O [cytosol] + 3 H+ [cytosol] | several | 3.6.3.14 | (atpC and atpD and atpG and atpA and atpH and atpF and atpE and atpB) or (atpC and atpD and atpG and atpA and atpH and atpF and atpE and atpB and atpI) | -
Carnitine-CoA racemase | L-Carnitinyl-CoA ⇌ D-carnitinyl-CoA | cytosol | 5.1.1 | caiD | -
Carnityl-CoA dehydratse | L-Carnitinyl-CoA ⇌ Crotonobetainyl-CoA + H2O | cytosol | 4.2.1.149 | caiD | -
Cytochrome oxidase bd (ubiquinol-8: 2 protons) (periplasm) | 2 H+ [cytosol] + 0.5 O2 [cytosol] + Ubiquinol-8 [cytosol] → H2O [cytosol] + 2 H+ [periplasm] + Ubiquinone-8 [cytosol] | several | - | (cydA and cydB) or (appC and appB) | -
Formate dehydrogenase (quinone-8) (periplasm) | Formate [periplasm] + 2 H+ [cytosol] + Ubiquinone-8 [cytosol] → CO2 [periplasm] + H+ [periplasm] + Ubiquinol-8 [cytosol] | several | - | (fdnG and fdnH and fdnI) or (fdoI and fdoH and fdoG) | -
Glycerol-3-phosphate dehydrogenase (ubiquinone-8) | Glycerol 3-phosphate + Ubiquinone-8 → Dihydroxyacetone phosphate + Ubiquinol-8 | cytosol | - | glpD or (glpA and glpB and glpC) | -
Glucose dehydrogenase (ubiquinone-8 as acceptor) (periplasm) | D-Glucose [periplasm] + H2O [periplasm] + Ubiquinone-8 [cytosol] → D-Gluconate [periplasm] + H+ [periplasm] + Ubiquinol-8 [cytosol] | several | - | gcd or yliI | -
Hydrogenase (ubiquinone-8: 2 protons) (periplasm) | Hydrogen [cytosol] + 2 H+ [cytosol] + Ubiquinone-8 [cytosol] → 2 H+ [periplasm] + Ubiquinol-8 [cytosol] | several | - | (hyaA and hyaB and hyaC) or (hybC and hybB and hybA and hybO) or (hycG and hycF and hycE and hycD and hycC and hycB) | -
NAD transhydrogenase | NAD+ + NADPH → NADH + NADP+ | cytosol | 1.6.1.1, 1.6.1.2, 1.6.1.3 | sthA or (pntB and pntA) | -
Nitrate reductase (Ubiquinol-8) (periplasm) | 2 H+ [cytosol] + Nitrate [cytosol] + Ubiquinol-8 [cytosol] → H2O [cytosol] + 2 H+ [periplasm] + Nitrite [cytosol] + Ubiquinone-8 [cytosol] | several | - | (narG and narH and narJ and narI) or (narV and narW and narY and narZ) | -
Nitrite Reductase (NADH) | 5 H+ + 3 NADH + Nitrite → 2 H2O + 3 NAD+ + Ammonium | cytosol | 1.7.1.15, 1.7.1.4 | nirB and nirD | -
Polyphosphate kinase | ATP C10H12N5O13P3 + Diphosphate ⇌ ADP C10H12N5O10P2 + Inorganic triphosphate | cytosol | - | ppk | -
Polyphosphate kinase | ATP C10H12N5O13P3 + Phosphate ⇌ ADP C10H12N5O10P2 + Diphosphate | cytosol | - | ppk | -
Dimethyl sulfoxide reductase (Menaquinol 8) | Dimethyl sulfoxide + Menaquinol 8 → Dimethyl sulfide + H2O + Menaquinone 8 | cytosol | - | (dmsA and dmsB and dmsC) or (ynfE and ynfF and ynfG and ynfH) | -
Formate Dehydrogenase (menaquinone-8) (periplasm) | Formate [periplasm] + 2 H+ [cytosol] + Menaquinone 8 [cytosol] → CO2 [periplasm] + H+ [periplasm] + Menaquinol 8 [cytosol] | several | - | (fdnG and fdnH and fdnI) or (fdoI and fdoH and fdoG) | -
Nitrate reductase (Menaquinol-8) (periplasm) | 2 H+ [cytosol] + Menaquinol 8 [cytosol] + Nitrate [cytosol] → H2O [cytosol] + 2 H+ [periplasm] + Menaquinone 8 [cytosol] + Nitrite [cytosol] | several | - | (narG and narH and narJ and narI) or (narV and narW and narY and narZ) | -
Hydrogenase (menaquinone8: 2 protons) (periplasm) | Hydrogen [cytosol] + 2 H+ [cytosol] + Menaquinone 8 [cytosol] → 2 H+ [periplasm] + Menaquinol 8 [cytosol] | several | - | (hyaA and hyaB and hyaC) or (hybC and hybB and hybA and hybO) | -
Trimethylamine N-oxide reductase (menaquinol 8) | H+ + Menaquinol 8 + Trimethylamine N-oxide → H2O + Menaquinone 8 + Trimethylamine | cytosol | - | (dmsA and dmsB and dmsC) or (ynfE and ynfF and ynfG and ynfH) | -
NADH dehydrogenase (menaquinone-8 & 3 protons) (periplasm) | 4 H+ [cytosol] + Menaquinone 8 [cytosol] + NADH [cytosol] → 3 H+ [periplasm] + Menaquinol 8 [cytosol] + NAD+ [cytosol] | several | 1.6.5.3 | nuoN and nuoM and nuoL and nuoK and nuoJ and nuoI and nuoH and nuoG and nuoF and nuoE and nuoC and nuoB and nuoA | -
Dimethyl sulfoxide reductase (Demethylmenaquinol 8) | 2-Demethylmenaquinol 8 + Dimethyl sulfoxide → 2-Demethylmenaquinone 8 + Dimethyl sulfide + H2O | cytosol | - | dmsA and dmsB and dmsC | -
Hydrogenase (Demethylmenaquinone-8: 2 protons) (periplasm) | 2-Demethylmenaquinone 8 [cytosol] + Hydrogen [cytosol] + 2 H+ [cytosol] → 2-Demethylmenaquinol 8 [cytosol] + 2 H+ [periplasm] | several | 1.18.99.1 | (hyaA and hyaB and hyaC) or (hybC and hybB and hybA and hybO) | -
Trimethylamine N-oxide reductase (demethylmenaquinol 8) | 2-Demethylmenaquinol 8 + H+ + Trimethylamine N-oxide → 2-Demethylmenaquinone 8 + H2O + Trimethylamine | cytosol | - | dmsA and dmsB and dmsC | -
NADH dehydrogenase (demethylmenaquinone-8 & 3 protons) (periplasm) | 2-Demethylmenaquinone 8 [cytosol] + 4 H+ [cytosol] + NADH [cytosol] → 2-Demethylmenaquinol 8 [cytosol] + 3 H+ [periplasm] + NAD+ [cytosol] | several | 1.6.5.3 | nuoN and nuoM and nuoL and nuoK and nuoJ and nuoI and nuoH and nuoG and nuoF and nuoE and nuoC and nuoB and nuoA | -

Subsystem: Oxidative Phosphorylation